One subsystem of Path2Models BMID000000142555, a genome-scale metabolic model of Helicobacter pylori PeCan18: 2 reactions and 2 genes.
The model assigns no subsystems; reactions are grouped by the KEGG pathway of their KEGG reaction, so a group may be only a fragment of its pathway. Arrows are two-way because the pipeline did not curate directions.

- CoA + acetoacetyl-CoA(4-) ⇌ 2 acetyl-CoA(4-) in the intracellular. Acetyl-CoA:acetyl-CoA C-acetyltransferase (EC 2.3.1.16, 2.3.1.9), encoded by HPPC18_03410.
- (3E)-2-oxohex-3-enedioate ⇌ (3E)-2-oxohex-3-enedioate in the intracellular. R03966 (EC 5.3.2.-, 5.3.2.6), encoded by HPPC18_04540.

Subsystem: Benzoate degradation